One subsystem of AGORA2 Escherichia coli KTE139, a genome-scale metabolic model of Escherichia coli KTE139, version 2.01: 16 reactions and 22 genes.

- D-ribulose 5-phosphate(2-) -> 3,4-dihydroxy-2-butanone 4-phosphate + Formate + H+ in the cytosol. 3,4-Dihydroxy-2-butanone-4-phosphate synthase (EC 4.1.99.12), encoded by 1169389.3.3157_6.peg. MetaNetX MNXR26412.
- 4-(1-D-Ribitylamino)-5-aminouracil + 3,4-dihydroxy-2-butanone 4-phosphate -> 6,7-Dimethyl-8-(1-D-ribityl)lumazine + 2 H2O + phosphate in the cytosol. riboflavin synthase (EC 2.5.1.9), encoded by 1169389.3.496_8.peg. MetaNetX MNXR82301.
- 2 6,7-Dimethyl-8-(1-D-ribityl)lumazine -> 4-(1-D-Ribitylamino)-5-aminouracil + Riboflavin in the cytosol. riboflavin synthase (EC 2.5.1.9), encoded by 1169389.3.1728_10.peg. MetaNetX MNXR84099.
- CTP + Riboflavin <-> CDP + FMN + H+ in the cytosol. CTP:riboflavin 5-phosphotransferase, encoded by WP_001296434.1.
- FMN + H2O -> phosphate + Riboflavin in the cytosol. Acid Phosphatase (FMN) (EC 3.1.3.2), encoded by WP_000114251.1. MetaNetX MNXR68280.
- ATP + Riboflavin -> ADP + FMN + H+ in the cytosol. Riboflavin Kinase (EC 2.7.1.26), encoded by 1169389.3.102_19_17.peg. KEGG R00549; MetaNetX MNXR103429.
- ATP + FMN + H+ -> FAD + Diphosphate in the cytosol. FMN Adenylyltransferase (EC 2.7.7.2), encoded by 1169389.3.102_19_17.peg. Rhea 17240; KEGG R00161; MetaNetX MNXR95501.
- FMN + H+ + NADH -> Reduced FMN + NAD+ in the cytosol. FMN reductase (EC 1.5.1.29), encoded by WP_001028098.1 or WK3_RS17450 or WP_001179444.1. MetaNetX MNXR69003.
- 2,5-Diamino-6-(ribosylamino)-4-(3H)-pyrimidinone 5-phosphate + H2O + H+ -> 5-Amino-6-(5-phosphoribosylamino)uracil + Ammonium in the cytosol. diaminohydroxyphosphoribosylaminopryrimidine deaminase (25drapp) (EC 3.5.4.26), encoded by 1169389.3.495_2_5.peg.
- 5-Amino-6-(5-phosphoribosylamino)uracil + H+ + NADPH -> 5-Amino-6-(5-phosphoribitylamino)uracil + NADP+ in the cytosol. 5-amino-6-(5-phosphoribosylamino)uracil reductase (EC 1.1.1.193), encoded by 1169389.3.495_2_5.peg. MetaNetX MNXR745.
- 5-Amino-6-(5-phosphoribitylamino)uracil + H2O -> 4-(1-D-Ribitylamino)-5-aminouracil + phosphate in the cytosol. pyrimidine phosphatase (EC 3.1.3.-), encoded by WP_001296149.1. MetaNetX MNXR4352.
- 4 Fe2+ + 4 H+ + O2 -> 4 Fe3+ + 2 H2O in the cytosol. Ferroxidase (EC 1.16.3.1), encoded by WK3_RS18065. MetaNetX MNXR2250.
- GTP + 3 H2O -> 2,5-Diamino-6-hydroxy-4-(5-phosphoribosylamino)-pyrimidine + Formate + 2 H+ + Diphosphate in the cytosol. GTP cyclohydrolase II (EC 3.5.4.25), encoded by 1169389.3.1408.peg. MetaNetX MNXR2835.
- 2,5-Diamino-6-hydroxy-4-(5-phosphoribosylamino)-pyrimidine + H2O + H+ -> 5-Amino-6-(5-phosphoribosylamino)uracil + Ammonium in the cytosol. diaminohydroxyphosphoribosylaminopyrimidine deaminase (EC 3.5.4.26), encoded by (WK3_RS20205 and WK3_RS20205) or (WP_001296347.1 or WK3_RS08630). MetaNetX MNXR82287.
- ATP + GTP -> AMP + Guanosine 3-diphosphate 5-triphosphate + H+ in the cytosol. GTP diphosphokinase (EC 2.7.6.5), encoded by WK3_RS09095 or WK3_RS04585 or WP_000226815.1. MetaNetX MNXR69192.
- H2O + NMN -> phosphate + N-Ribosylnicotinamide in the cytosol. 5-Nucleotidase (dTMP) (EC 3.1.3.35, 3.1.3.5, 3.1.3.89), encoded by (WK3_RS03000 or WK3_RS19880) or WK3_RS02345. MetaNetX MNXR15016.

Subsystem: Vitamin B2 metabolism